Cardiolipin Biosynthesis CL(11:0/13:0/a-13:0/18:0) (PW185373)

Organism: Homo sapiens
Category: Metabolic

Reactions among these elements:
1. Dihydroxyacetone phosphate + NADH => Glycerol 3-phosphate + NAD; catalyst: Glycerol-3-phosphate dehydrogenase [NAD(+)], cytoplasmic (GPD1)

Proteins:
Glycerol-3-phosphate dehydrogenase [NAD(+)], cytoplasmic (GPD1, P21695); 1-Acyl-sn-glycerol-3-phosphate acyltransferase epsilon (AGPAT5, Q9NUQ2); Phosphatidate cytidylyltransferase 2 (CDS2, O95674); CDP-diacylglycerol--glycerol-3-phosphate 3-phosphatidyltransferase, mitochondrial (PGS1, Q32NB8); Phosphatidylglycerophosphatase and protein-tyrosine phosphatase 1 (PTPMT1, Q8WUK0); Cardiolipin synthase (CRLS1, Q9UJA2); Glycerol-3-phosphate acyltransferase

Genes in the diagram:
GPAM

Metabolites:
Coenzyme A; Cytidine monophosphate; Cytidine triphosphate; Dihydroxyacetone phosphate; Glycerol 3-phosphate; Hydrogen Ion; NAD; NADH; PG(16:0/16:0); Phosphate; Pyrophosphate; Tridecanoyl-CoA; Undecanoyl-CoA; Water

Summary:
Cardiolipin (CL) is an important component of the inner mitochondrial membrane where it constitutes about 20% of the total lipid composition. It is essential for the optimal function of numerous enzymes that are involved in mitochondrial energy metabolism (Wikipedia). Cardiolipin biosynthesis occurs mainly in the mitochondria, but there also exists an alternative synthesis route for CDP-diacylglycerol that takes place in the endoplasmic reticulum. This second route may supplement this pathway. All membrane-localized enzymes are coloured dark green in the image. First, dihydroxyacetone phosphate (or glycerone phosphate) from glycolysis is used by the cytosolic enzyme glycerol-3-phosphate dehydrogenase [NAD(+)] to synthesize sn-glycerol 3-phosphate. Second, the mitochondrial outer membrane enzyme glycerol-3-phosphate acyltransferase esterifies an acyl-group to the sn-1 position of sn-glycerol 3-phosphate to form 1-acyl-sn-glycerol 3-phosphate (lysophosphatidic acid or LPA). Third, the enzyme 1-acyl-sn-glycerol-3-phosphate acyltransferase converts LPA into phosphatidic acid (PA or 1,2-diacyl-sn-glycerol 3-phosphate) by esterifying an acyl-group to the sn-2 position of the glycerol backbone. PA is then transferred to the inner mitochondrial membrane to continue cardiolipin synthesis. Fourth, magnesium-dependent phosphatidate cytidylyltransferase catalyzes the conversion of PA into CDP-diacylglycerol. Fifth, CDP-diacylglycerol--glycerol-3-phosphate 3-phosphatidyltransferase synthesizes phosphatidylglycerophosphate (PGP). Sixth, phosphatidylglycerophosphatase and protein-tyrosine phosphatase dephosphorylates PGP to form phosphatidylglycerol (PG). Last, cardiolipin synthase catalyzes the synthesis of cardiolipin by transferring a phosphatidyl group from a second CDP-diacylglycerol to PG. It requires a divalent metal cation cofactor.

References:
PMID 16678169, PMID 21173190, PMID 22409430, PMID 18238778, PMID 16460752